Pathway: Metabolic pathways - Chenopodium quinoa (quinoa) (part 4 of 9)
KEGG pathway cqi01100
Organism: Chenopodium quinoa (quinoa) (Eukaryotes > Plants > Eudicots > Goosefoot family)
Projected from a reference pathway through KEGG orthologs, so not all of it need apply to this organism.
Only part of this genome's gene assignments is listed here.

Tetrahydrofolate biosynthesis, GTP => THF (module M00126, partly present):
Step 3: 2,5-Diaminopyrimidine nucleoside triphosphate <=> 2,5-Diamino-6-(5'-triphosphoryl-3',4'-trihydroxy-2'-oxopentyl)-amino-4-oxopyrimidine (R05048, EC 3.5.4.16). Catalysed by GTP cyclohydrolase IA: 110687789, 110687790, 110703420.
Step 4: 2,5-Diamino-6-(5'-triphosphoryl-3',4'-trihydroxy-2'-oxopentyl)-amino-4-oxopyrimidine <=> 7,8-Dihydroneopterin 3'-triphosphate. 7,8-Dihydroneopterin 3'-triphosphate + H2O <=> 2,5-Diamino-6-(5'-triphosphoryl-3',4'-trihydroxy-2'-oxopentyl)-amino-4-oxopyrimidine (R04639, EC 3.5.4.16). Catalysed by GTP cyclohydrolase IA: 110687789, 110687790, 110703420.
Step 5: 7,8-Dihydroneopterin 3'-triphosphate <=> Dihydroneopterin phosphate. Reaction R04638.
Step 6: Dihydroneopterin phosphate <=> 7,8-Dihydroneopterin. Reaction R04621.
Step 7: 7,8-Dihydroneopterin <=> 6-(Hydroxymethyl)-7,8-dihydropterin. 7,8-Dihydroneopterin <=> Glycolaldehyde + 6-(Hydroxymethyl)-7,8-dihydropterin (R03504, EC 4.1.2.25). Catalysed by 7,8-dihydroneopterin aldolase/epimerase/oxygenase: 110683547, 110688187, 110711108.
Step 8: 6-(Hydroxymethyl)-7,8-dihydropterin <=> 6-Hydroxymethyl-7,8-dihydropterin diphosphate. ATP + 6-(Hydroxymethyl)-7,8-dihydropterin <=> AMP + 6-Hydroxymethyl-7,8-dihydropterin diphosphate (R03503, EC 2.7.6.3). Catalysed by 2-amino-4-hydroxy-6-hydroxymethyldihydropteridine diphosphokinase / dihydropteroate synthase: 110721688.
Step 9: From the product of step 7: 6-(Hydroxymethyl)-7,8-dihydropterin <=> Dihydropteroate. 6-(Hydroxymethyl)-7,8-dihydropterin + 4-Aminobenzoate <=> Dihydropteroate + H2O (R03066, EC 2.5.1.15). Catalysed by 2-amino-4-hydroxy-6-hydroxymethyldihydropteridine diphosphokinase / dihydropteroate synthase: 110721688.
Step 10: From the product of step 8: 6-Hydroxymethyl-7,8-dihydropterin diphosphate <=> Dihydropteroate. 6-Hydroxymethyl-7,8-dihydropterin diphosphate + 4-Aminobenzoate <=> Diphosphate + Dihydropteroate (R03067, EC 2.5.1.15). Catalysed by 2-amino-4-hydroxy-6-hydroxymethyldihydropteridine diphosphokinase / dihydropteroate synthase: 110721688.
Step 11: Dihydropteroate <=> Dihydrofolate. ATP + Dihydropteroate + L-Glutamate <=> ADP + Orthophosphate + Dihydrofolate (R02237, EC 6.3.2.12, 6.3.2.17). Catalysed by folylpolyglutamate synthase: 110710530, 110733344; dihydrofolate synthase: 110729225.
Step 12: Dihydrofolate <=> Tetrahydrofolate. Tetrahydrofolate + NAD+ <=> Dihydrofolate + NADH + H+ (R00936, EC 1.5.1.3). Catalysed by dihydrofolate reductase / thymidylate synthase: 110698439, 110702982, 110705118, 110724197. Alternatively: Tetrahydrofolate + NADP+ <=> Dihydrofolate + NADPH + H+ (R00939, EC 1.5.1.3). Catalysed by dihydrofolate reductase / thymidylate synthase: 110698439, 110702982, 110705118, 110724197.

Pentose phosphate pathway (Pentose phosphate cycle) (module M00004, partly present):
Step 1: beta-D-Glucose 6-phosphate <=> D-Glucono-1,5-lactone 6-phosphate. beta-D-Glucose 6-phosphate + NADP+ <=> D-Glucono-1,5-lactone 6-phosphate + NADPH + H+ (R02736, EC 1.1.1.363, 1.1.1.49). Catalysed by glucose-6-phosphate 1-dehydrogenase: 110701214. Alternatively: beta-D-Glucose 6-phosphate + NAD+ <=> D-Glucono-1,5-lactone 6-phosphate + NADH + H+ (R10907, EC 1.1.1.363). Catalysed by glucose-6-phosphate 1-dehydrogenase: 110701214.
Step 2: D-Glucono-1,5-lactone 6-phosphate <=> 6-Phospho-D-gluconate. Reaction R02035.
Step 3: 6-Phospho-D-gluconate <=> D-Ribulose 5-phosphate. 6-Phospho-D-gluconate + NADP+ <=> D-Ribulose 5-phosphate + CO2 + NADPH + H+ (R01528, EC 1.1.1.44). Catalysed by 6-phosphogluconate dehydrogenase: 110719631, 110720997. Alternatively: 6-Phospho-D-gluconate + NAD+ <=> D-Ribulose 5-phosphate + CO2 + NADH + H+ (R10221, EC 1.1.1.343). Catalysed by 6-phosphogluconate dehydrogenase: 110719631, 110720997.
Step 4: D-Ribulose 5-phosphate <=> D-Xylulose 5-phosphate. Reaction R01529 (110700624, 110726421, 110734202, 110735068), as in step 13 of module M00165.
Step 5: From the product of step 3: D-Ribulose 5-phosphate <=> D-Ribose 5-phosphate. Reaction R01056 (110708405, 110708736, 110736796, 110737112), as in step 12 of module M00165.
Step 6: D-Ribose 5-phosphate + D-Xylulose 5-phosphate <=> Sedoheptulose 7-phosphate + D-Glyceraldehyde 3-phosphate. Reaction R01641 (110697188, 110714594, 110721444, 110738065), as in step 11 of module M00165.
Step 7: Sedoheptulose 7-phosphate + D-Glyceraldehyde 3-phosphate <=> D-Erythrose 4-phosphate + D-Fructose 6-phosphate. Reaction R08575 (110690455, 110704612, 110711936, 110732741), as in step 9 of module M00165.
Step 8: D-Erythrose 4-phosphate + D-Xylulose 5-phosphate <=> D-Fructose 6-phosphate + D-Glyceraldehyde 3-phosphate. Reaction R01067 (110697188, 110714594, 110721444, 110738065), as in step 7 of module M00165.
Step 9: D-Fructose 6-phosphate <=> alpha-D-Glucose 6-phosphate. Reaction R13199 (110692794, 110706679, 110709730, 110732694), as in step 2 of module M00001.
Step 10: alpha-D-Glucose 6-phosphate <=> beta-D-Glucose 6-phosphate (R02739, EC 5.1.3.15, 5.3.1.9). Catalysed by glucose-6-phosphate 1-epimerase: 110682503, 110692272, 110722645; glucose-6-phosphate isomerase: 110692794, 110706679, 110709730, 110732694.

Cholesterol biosynthesis, FPP => cholesterol (module M00101, partly present):
Step 1: trans,trans-Farnesyl diphosphate <=> Presqualene diphosphate. 2 trans,trans-Farnesyl diphosphate <=> Diphosphate + Presqualene diphosphate (R00702, EC 2.5.1.21). Catalysed by farnesyl-diphosphate farnesyltransferase: 110705161, 110705162, 110705164, 110718883, 110718885, 110718886.
Step 2: Presqualene diphosphate <=> Squalene. Presqualene diphosphate + NADPH + H+ <=> Diphosphate + Squalene + NADP+ (R02872, EC 2.5.1.21). Catalysed by farnesyl-diphosphate farnesyltransferase: 110705161, 110705162, 110705164, 110718883, 110718885, 110718886.
Step 3: Squalene <=> (S)-2,3-Epoxysqualene. Squalene + Oxygen + [Reduced NADPH---hemoprotein reductase] <=> (S)-2,3-Epoxysqualene + [Oxidized NADPH---hemoprotein reductase] + H2O (R02874, EC 1.14.14.17). Catalysed by squalene monooxygenase: 110682470, 110685768, 110719994, 110732064.
Step 4: (S)-2,3-Epoxysqualene <=> Lanosterol. Reaction R03199.
Step 5: Lanosterol <=> 4,4-Dimethyl-5alpha-cholesta-8,14,24-trien-3beta-ol. Lanosterol + 3 [Reduced NADPH---hemoprotein reductase] + 3 Oxygen <=> 4,4-Dimethyl-5alpha-cholesta-8,14,24-trien-3beta-ol + Formate + 3 [Oxidized NADPH---hemoprotein reductase] + 4 H2O (R05640, EC 1.14.14.154). Catalysed by sterol 14alpha-demethylase: 110688005, 110689907, 110720468, 110721571, 110726681, 110728819, 110728821, 110728822.
Step 6: 4,4-Dimethyl-5alpha-cholesta-8,14,24-trien-3beta-ol <=> 14-Demethyllanosterol. 14-Demethyllanosterol + NADP+ <=> 4,4-Dimethyl-5alpha-cholesta-8,14,24-trien-3beta-ol + NADPH + H+ (R05639, EC 1.3.1.70). Catalysed by Delta14-sterol reductase: 110709402, 110729390.
Step 7: 14-Demethyllanosterol <=> 4alpha-Methylzymosterol-4-carboxylate. Reaction R07509.
Step 8: 4alpha-Methylzymosterol-4-carboxylate <=> 3-Keto-4-methylzymosterol. Reaction R07494.
Step 9: 3-Keto-4-methylzymosterol <=> 4alpha-Methylzymosterol. Reaction R07495.
Step 10: 4alpha-Methylzymosterol <=> 4alpha-Carboxy-5alpha-cholesta-8,24-dien-3beta-ol. Reaction R12403.
Step 11: 4alpha-Carboxy-5alpha-cholesta-8,24-dien-3beta-ol <=> Zymosterone. Reaction R12404.
Step 12: Zymosterone <=> Zymosterol. Reaction R12405.
Step 13: Zymosterol <=> 5alpha-Cholest-8-en-3beta-ol. Zymosterol + NADPH + H+ <=> 5alpha-Cholest-8-en-3beta-ol + NADP+ (R07498, EC 1.3.1.72). Catalysed by Delta24-sterol reductase: 110691763, 110691979, 110702045, 110735089.
Step 14: 5alpha-Cholest-8-en-3beta-ol <=> Lathosterol. Lathosterol <=> 5alpha-Cholest-8-en-3beta-ol (R03353, EC 5.3.3.5). Catalysed by cholestenol Delta-isomerase: 110708004, 110725577, 110725579.
Step 15: Lathosterol <=> 7-Dehydrocholesterol. Lathosterol + 2 Ferrocytochrome b5 + Oxygen + 2 H+ <=> 7-Dehydrocholesterol + 2 Ferricytochrome b5 + 2 H2O (R07215, EC 1.14.19.20). Catalysed by Delta7-sterol 5-desaturase: 110692968, 110725245, 110725405, 110728228.
Step 16: 7-Dehydrocholesterol <=> Cholesterol. Cholesterol + NAD+ <=> 7-Dehydrocholesterol + NADH + H+ (R01451, EC 1.3.1.21). Catalysed by 7-dehydrocholesterol reductase: 110687958, 110726750. Alternatively: Cholesterol + NADP+ <=> 7-Dehydrocholesterol + NADPH + H+ (R01456, EC 1.3.1.21). Catalysed by 7-dehydrocholesterol reductase: 110687958, 110726750.

GPI-anchor biosynthesis, core oligosaccharide (module M00065, partly present):
Step 1: 1-Phosphatidyl-D-myo-inositol <=> (GlcNAc)1 (Ino-P)1. UDP-N-acetyl-D-glucosamine + 1-Phosphatidyl-D-myo-inositol <=> UDP + G00143 (R05916, EC 2.4.1.198). Catalysed by phosphatidylinositol N-acetylglucosaminyltransferase subunit H: 110682164; phosphatidylinositol N-acetylglucosaminyltransferase subunit Q: 110707381; dolichol phosphate-mannose biosynthesis regulatory protein: 110730126, 110732601.
Step 2: (GlcNAc)1 (Ino-P)1 <=> (GlcN)1 (Ino-P)1. G00143 + H2O <=> G00144 + Acetate (R05917, EC 3.5.1.89). Catalysed by N-acetylglucosaminylphosphatidylinositol deacetylase: 110707761.
Step 3: (GlcN)1 (Ino-P)1 <=> (GlcN)1 (Ino(acyl)-P)1. G00144 + Palmitoyl-CoA <=> G00145 + CoA (R05918, EC 2.3.-.-). Catalysed by glucosaminylphosphatidylinositol acyltransferase: 110730168.
Step 4: (GlcN)1 (Ino(acyl)-P)1 <=> (GlcN)1 (Ino(acyl)-P)1 (Man)1. Dolichyl phosphate D-mannose + G00145 <=> Dolichyl phosphate + G00146 (R05919, EC 2.4.1.-). Catalysed by GPI mannosyltransferase 1 subunit X: 110712946.
Step 5: (GlcN)1 (Ino(acyl)-P)1 (Man)1 <=> (GlcN)1 (Ino(acyl)-P)1 (Man)2. G00146 + Dolichyl phosphate D-mannose <=> G13128 + Dolichyl phosphate (R12350, EC 2.4.1.-). Catalysed by GPI mannosyltransferase 2: 110736111.
Step 6: (GlcN)1 (Ino(acyl)-P)1 (Man)2 <=> (GlcN)1 (Ino(acyl)-P)1 (Man)2 (EtN)1 (P)1. Reaction R12351.
Step 7: (GlcN)1 (Ino(acyl)-P)1 (Man)2 (EtN)1 (P)1 <=> (GlcN)1 (Ino(acyl)-P)1 (Man)3 (EtN)1 (P)1. Dolichyl phosphate D-mannose + G00148 <=> Dolichyl phosphate + G00149 (R05922, EC 2.4.1.-). Catalysed by GPI mannosyltransferase 3: 110725887.
Step 8: (GlcN)1 (Ino(acyl)-P)1 (Man)3 (EtN)1 (P)1 <=> (GlcN)1 (Ino(acyl)-P)1 (Man)3 (EtN)2 (P)2. Phosphatidylethanolamine + G00149 <=> 1,2-Diacyl-sn-glycerol + G13044 (R08107, EC 2.7.-.-). Catalysed by GPI ethanolamine phosphate transferase 2/3 subunit F: 110687507, 110702027.
Step 9: (GlcN)1 (Ino(acyl)-P)1 (Man)3 (EtN)2 (P)2 <=> (GlcN)1 (Ino(acyl)-P)1 (Man)3 (EtN)3 (P)3. Phosphatidylethanolamine + G13044 <=> 1,2-Diacyl-sn-glycerol + G13152 (R12702, EC 2.7.-.-). Catalysed by GPI ethanolamine phosphate transferase 2/3 subunit F: 110687507, 110702027; ethanolamine phosphate transferase 2 subunit G: 110682072, 110695237.

Adenine ribonucleotide degradation, AMP => Urate (module M00958, partly present):
Step 1: AMP <=> IMP. AMP + H2O <=> IMP + Ammonia (R00181, EC 3.5.4.6). Catalysed by AMP deaminase: 110698035, 110710857, 110713565, 110733927.
Step 2: IMP <=> Inosine. IMP + H2O <=> Inosine + Orthophosphate (R01126, EC 3.1.3.5). Catalysed by 5'/3'-nucleotidase: 110683054, 110684338, 110684955, 110712967, 110713494, 110719874.
Step 3: From the substrate of step 1: AMP <=> Adenosine. AMP + H2O <=> Adenosine + Orthophosphate (R00183, EC 3.1.3.5). Catalysed by 5'/3'-nucleotidase: 110683054, 110684338, 110684955, 110712967, 110713494, 110719874.
Step 4: Adenosine <=> Inosine. Reaction R01560.
Step 5: Inosine <=> Hypoxanthine. Reaction R01863.
Step 6: Hypoxanthine <=> Xanthine. Hypoxanthine + NAD+ + H2O <=> Xanthine + NADH + H+ (R01768, EC 1.17.1.4). Catalysed by xanthine dehydrogenase/oxidase: 110696014, 110696015, 110736203. Alternatively: Hypoxanthine + Oxygen + H2O <=> Xanthine + Hydrogen peroxide (R01769, EC 1.17.3.2). Catalysed by xanthine dehydrogenase/oxidase: 110696014, 110696015, 110736203.
Step 7: Xanthine <=> Urate. Xanthine + NAD+ + H2O <=> Urate + NADH + H+ (R02103, EC 1.17.1.4). Catalysed by xanthine dehydrogenase/oxidase: 110696014, 110696015, 110736203. Alternatively: Xanthine + H2O + Oxygen <=> Urate + Hydrogen peroxide (R02107, EC 1.17.3.2). Catalysed by xanthine dehydrogenase/oxidase: 110696014, 110696015, 110736203.

Malonate semialdehyde pathway, propanoyl-CoA => acetyl-CoA (module M00013, partly present):
Step 1: Propanoyl-CoA <=> Propenoyl-CoA. Propanoyl-CoA + Oxygen <=> Propenoyl-CoA + Hydrogen peroxide (R12356, EC 1.3.3.6). Catalysed by acyl-CoA oxidase: 110682188, 110689989, 110710870, 110718230, 110722825, 110732363, 110733915.
Step 2: Propenoyl-CoA <=> 3-Hydroxypropionyl-CoA. 3-Hydroxypropionyl-CoA <=> Propenoyl-CoA + H2O (R03045, EC 4.2.1.17). Catalysed by enoyl-CoA hydratase: 110697293, 110738220.
Step 3: 3-Hydroxypropionyl-CoA <=> 3-Hydroxypropanoate. 3-Hydroxypropanoate + CoA <=> 3-Hydroxypropionyl-CoA + H2O (R03158, EC 3.1.2.4). Catalysed by 3-hydroxyisobutyryl-CoA hydrolase: 110688838, 110691911, 110696477, 110701965, 110702349, 110705650, 110707829, 110707845, 110714056, 110721499, 110729074, 110729092, 110729093, 110729094.
Step 4: 3-Hydroxypropanoate <=> 3-Oxopropanoate. 3-Hydroxypropanoate + NAD+ <=> 3-Oxopropanoate + NADH + H+ (R01608, EC 1.1.1.59). Catalysed by 3-hydroxyisobutyrate/3-hydroxypropionate dehydrogenase: 110702117, 110728509.
Step 5: 3-Oxopropanoate <=> Acetyl-CoA. 3-Oxopropanoate + CoA + NAD+ <=> Acetyl-CoA + CO2 + NADH + H+ (R00705, EC 1.2.1.18, 1.2.1.27). Catalysed by malonate-semialdehyde dehydrogenase (acetylating) / methylmalonate-semialdehyde dehydrogenase: 110682104, 110685080, 110685083, 110694264, 110740061. Alternatively: 3-Oxopropanoate + CoA + NADP+ <=> Acetyl-CoA + CO2 + NADPH + H+ (R00706, EC 1.2.1.18). Catalysed by malonate-semialdehyde dehydrogenase (acetylating) / methylmalonate-semialdehyde dehydrogenase: 110682104, 110685080, 110685083, 110694264, 110740061.

Purine degradation, xanthine => urea (module M00546, partly present):
Step 1: Xanthine <=> Urate. Reaction R02103 (110696014, 110696015, 110736203), as in step 7 of module M00958. Alternatively: Reaction R02107 (110696014, 110696015, 110736203), as in step 7 of module M00958.
Step 2: Urate <=> 5-Hydroxyisourate. Urate + Oxygen + H2O <=> 5-Hydroxyisourate + Hydrogen peroxide (R02106, EC 1.7.3.3). Catalysed by urate oxidase: 110723244, 110737418.
Step 3: 5-Hydroxyisourate <=> 5-Hydroxy-2-oxo-4-ureido-2,5-dihydro-1H-imidazole-5-carboxylate. 5-Hydroxyisourate + H2O <=> 5-Hydroxy-2-oxo-4-ureido-2,5-dihydro-1H-imidazole-5-carboxylate (R06601, EC 3.5.2.17). Catalysed by 5-hydroxyisourate hydrolase / 2-oxo-4-hydroxy-4-carboxy-5-ureidoimidazoline decarboxylase: 110720438, 110721609.
Step 4: 5-Hydroxy-2-oxo-4-ureido-2,5-dihydro-1H-imidazole-5-carboxylate <=> (S)-Allantoin. 5-Hydroxy-2-oxo-4-ureido-2,5-dihydro-1H-imidazole-5-carboxylate <=> (S)-Allantoin + CO2 (R06604, EC 4.1.1.97). Catalysed by 5-hydroxyisourate hydrolase / 2-oxo-4-hydroxy-4-carboxy-5-ureidoimidazoline decarboxylase: 110720438, 110721609.
Step 5: (S)-Allantoin <=> Allantoate. (S)-Allantoin + H2O <=> Allantoate (R02425, EC 3.5.2.5). Catalysed by allantoinase: 110693605, 110706896.
Step 6: Allantoate <=> Urea. Reaction R02422.

Ascorbate biosynthesis, plants, fructose-6P => ascorbate (module M00114, partly present):
Step 1: D-Fructose 6-phosphate <=> D-Mannose 6-phosphate. D-Mannose 6-phosphate <=> D-Fructose 6-phosphate (R00772, EC 5.3.1.8). Catalysed by mannose-6-phosphate isomerase: 110720393.
Step 2: D-Mannose 6-phosphate <=> D-Mannose 1-phosphate. Reaction R01818 (110703619, 110721662), as in step 2 of module M01015.
Step 3: D-Mannose 1-phosphate <=> GDP-mannose. Reaction R00885 (110684713, 110686718, 110700463, 110715308, 110722297, 110724889, 110733338), as in step 3 of module M01015.
Step 4: GDP-mannose <=> GDP-L-galactose. Reaction R00889.
Step 5: GDP-L-galactose <=> beta-L-Galactose 1-phosphate. GDP-L-galactose + D-Mannose 1-phosphate <=> beta-L-Galactose 1-phosphate + GDP-mannose (R07678, EC 2.7.7.69). Catalysed by GDP-L-galactose phosphorylase: 110703610, 110720920.
Step 6: beta-L-Galactose 1-phosphate <=> L-Galactose. beta-L-Galactose 1-phosphate + H2O <=> L-Galactose + Orthophosphate (R07674, EC 3.1.3.93). Catalysed by inositol-phosphate phosphatase / L-galactose 1-phosphate phosphatase: 110687456.
Step 7: L-Galactose <=> L-Galactono-1,4-lactone. Reaction R07675.
Step 8: L-Galactono-1,4-lactone <=> Ascorbate. Reaction R00640.

Tyrosine degradation, tyrosine => homogentisate (module M00044, partly present):
Step 1: L-Tyrosine <=> 3-(4-Hydroxyphenyl)pyruvate. L-Tyrosine + 2-Oxoglutarate <=> 3-(4-Hydroxyphenyl)pyruvate + L-Glutamate (R00734, EC 2.6.1.1, 2.6.1.5, 2.6.1.9). Catalysed by aspartate aminotransferase, chloroplastic: 110705751, 110733645; tyrosine aminotransferase: 110683880, 110686958, 110700147, 110700148, 110732609; histidinol-phosphate aminotransferase: 110714170, 110725264; aspartate aminotransferase, cytoplasmic: 110691006, 110702107, 110705616, 110707768; aspartate aminotransferase, mitochondrial: 110699711, 110719128; bifunctional aspartate aminotransferase and glutamate/aspartate-prephenate aminotransferase: 110701458, 110736023.
Step 2: 3-(4-Hydroxyphenyl)pyruvate <=> Homogentisate. Reaction R02521.
Step 3: Homogentisate <=> 4-Maleylacetoacetate. Homogentisate + Oxygen <=> 4-Maleylacetoacetate (R02519, EC 1.13.11.5). Catalysed by homogentisate 1,2-dioxygenase: 110686932, 110737740.
Step 4: 4-Maleylacetoacetate <=> 4-Fumarylacetoacetate (R03181, EC 5.2.1.2). Catalysed by maleylacetoacetate isomerase: 110707140, 110714350, 110724421, 110724454.
Step 5: 4-Fumarylacetoacetate <=> Acetoacetate + Fumarate. Acetoacetate + Fumarate <=> 4-Fumarylacetoacetate + H2O (R01364, EC 3.7.1.2). Catalysed by fumarylacetoacetase: 110687438, 110731258.

Thiamine biosynthesis, plants, AIR (+ NAD+) => TMP/thiamine/TPP (module M00897, partly present):
Step 1: Glycine + NAD+ <=> ADP-5-ethyl-4-methylthiazole-2-carboxylate. NAD+ + Glycine + [Protein]-L-cysteine <=> ADP-5-ethyl-4-methylthiazole-2-carboxylate + Nicotinamide + [Protein]-dehydroalanine + 3 H2O (R10685, EC 2.4.2.60). Catalysed by cysteine-dependent adenosine diphosphate thiazole synthase: 110721030.
Step 2: ADP-5-ethyl-4-methylthiazole-2-carboxylate <=> 2-(2-Carboxy-4-methylthiazol-5-yl)ethyl phosphate. Reaction R10711.
Step 3: New starting compound: Aminoimidazole ribotide <=> 4-Amino-2-methyl-5-(phosphooxymethyl)pyrimidine. Aminoimidazole ribotide + S-Adenosyl-L-methionine <=> 4-Amino-2-methyl-5-(phosphooxymethyl)pyrimidine + 5'-Deoxyadenosine + L-Methionine + Formate + CO (R03472, EC 4.1.99.17). Catalysed by phosphomethylpyrimidine synthase: 110683422, 110688300.
Step 4: 4-Amino-2-methyl-5-(phosphooxymethyl)pyrimidine <=> 4-Amino-5-hydroxymethyl-2-methylpyrimidine diphosphate. Reaction R04509.
Step 5: 4-Amino-5-hydroxymethyl-2-methylpyrimidine diphosphate + 2-(2-Carboxy-4-methylthiazol-5-yl)ethyl phosphate <=> Thiamin monophosphate. Reaction R10712.
Step 6: Thiamin monophosphate <=> Thiamine. Thiamin monophosphate + H2O <=> Thiamine + Orthophosphate (R02135, EC 3.1.3.100). Catalysed by ribosome biogenesis GTPase / thiamine phosphate phosphatase: 110713791.
Step 7: Thiamine <=> Thiamin diphosphate. ATP + Thiamine <=> AMP + Thiamin diphosphate (R00619, EC 2.7.6.2). Catalysed by thiamine pyrophosphokinase: 110727895.

Ornithine-ammonia cycle (module M00978, partly present):
Step 1: Ammonia <=> L-Glutamine. ATP + L-Glutamate + Ammonia <=> ADP + Orthophosphate + L-Glutamine (R00253, EC 6.3.1.2). Catalysed by glutamine synthetase: 110692005, 110694878, 110696010, 110702073, 110722428, 110731977.
Step 2: L-Glutamine <=> Carbamoyl phosphate. 2 ATP + L-Glutamine + HCO3- + H2O <=> 2 ADP + Orthophosphate + L-Glutamate + Carbamoyl phosphate (R00575, EC 6.3.5.5). Catalysed by carbamoyl-phosphate synthase large subunit: 110685368, 110713923; carbamoyl-phosphate synthase small subunit: 110702481, 110719480.
Step 3: Carbamoyl phosphate <=> L-Citrulline. Reaction R01398.
Step 4: L-Citrulline <=> N-(L-Arginino)succinate. ATP + L-Citrulline + L-Aspartate <=> AMP + Diphosphate + N-(L-Arginino)succinate (R01954, EC 6.3.4.5). Catalysed by argininosuccinate synthase: 110703812.
Step 5: N-(L-Arginino)succinate <=> L-Arginine. N-(L-Arginino)succinate <=> Fumarate + L-Arginine (R01086, EC 4.3.2.1). Catalysed by argininosuccinate lyase: 110708408, 110737108.
Step 6: L-Arginine <=> CO2 + Ammonia. Reaction R13308.

Phenylalanine biosynthesis, chorismate => phenylpyruvate => phenylalanine (module M00024, partly present):
Step 1: Chorismate <=> Prephenate. Reaction R01715 (110689006), as in step 1 of module M00910.
Step 2: Prephenate <=> Phenylpyruvate. Prephenate <=> Phenylpyruvate + H2O + CO2 (R01373, EC 4.2.1.51, 4.2.1.91). Catalysed by arogenate/prephenate dehydratase: 110699606.
Step 3: Phenylpyruvate <=> L-Phenylalanine. L-Phenylalanine + 2-Oxoglutarate <=> Phenylpyruvate + L-Glutamate (R00694, EC 2.6.1.1, 2.6.1.5, 2.6.1.9). Catalysed by aspartate aminotransferase, chloroplastic: 110705751, 110733645; tyrosine aminotransferase: 110683880, 110686958, 110700147, 110700148, 110732609; histidinol-phosphate aminotransferase: 110714170, 110725264; aspartate aminotransferase, cytoplasmic: 110691006, 110702107, 110705616, 110707768; aspartate aminotransferase, mitochondrial: 110699711, 110719128; bifunctional aspartate aminotransferase and glutamate/aspartate-prephenate aminotransferase: 110701458, 110736023.

Inositol phosphate metabolism, PI=> PIP2 => Ins(1,4,5)P3 => Ins(1,3,4,5)P4 (module M00130, partly present):
Step 1: 1-Phosphatidyl-D-myo-inositol <=> 1-Phosphatidyl-1D-myo-inositol 4-phosphate. ATP + 1-Phosphatidyl-D-myo-inositol <=> ADP + 1-Phosphatidyl-1D-myo-inositol 4-phosphate (R03361, EC 2.7.1.67). Catalysed by phosphatidylinositol 4-kinase A: 110705057; phosphatidylinositol 4-kinase B: 110701267, 110736600.
Step 2: 1-Phosphatidyl-1D-myo-inositol 4-phosphate <=> 1-Phosphatidyl-D-myo-inositol 4,5-bisphosphate. ATP + 1-Phosphatidyl-1D-myo-inositol 4-phosphate <=> ADP + 1-Phosphatidyl-D-myo-inositol 4,5-bisphosphate (R03469, EC 2.7.1.68). Catalysed by 1-phosphatidylinositol-4-phosphate 5-kinase: 110708297, 110714353, 110725322, 110731488, 110737974, 110738382.
Step 3: 1-Phosphatidyl-D-myo-inositol 4,5-bisphosphate <=> D-myo-Inositol 1,4,5-trisphosphate. 1-Phosphatidyl-D-myo-inositol 4,5-bisphosphate + H2O <=> D-myo-Inositol 1,4,5-trisphosphate + 1,2-Diacyl-sn-glycerol (R03435, EC 3.1.4.11). Catalysed by phosphatidylinositol phospholipase C, delta: 110683468, 110683469, 110683470, 110683471, 110688252, 110688577.
Step 4: D-myo-Inositol 1,4,5-trisphosphate <=> 1D-myo-Inositol 1,3,4,5-tetrakisphosphate. Reaction R03433.

Keratan sulfate degradation (module M00079, partly present):
Step 1: Keratan sulfate <=> (Gal)2 (GlcNAc)2 (S)3. Reaction R07805.
Step 2: (Gal)2 (GlcNAc)2 (S)3 <=> (Gal)2 (GlcNAc)2 (S)2. Reaction R07806.
Step 3: (Gal)2 (GlcNAc)2 (S)2 <=> (Gal)1 (GlcNAc)2 (S)2. G01977 + H2O <=> G13073 + D-Galactose (R07807, EC 3.2.1.23). Catalysed by beta-galactosidase: 110684321, 110719857.
Step 4: (Gal)1 (GlcNAc)2 (S)2 <=> (Gal)1 (GlcNAc)2 (S)1. Reaction R07808.
Step 5: (Gal)1 (GlcNAc)2 (S)1 <=> (Gal)1 (GlcNAc)1 (S)1. G13074 + H2O <=> G01391 + N-Acetyl-D-glucosamine (R07809, EC 3.2.1.52). Catalysed by hexosaminidase: 110701035, 110705660, 110736365.
- Alternative to steps 4-5: (Gal)1 (GlcNAc)2 (S)2 <=> (Gal)1 (GlcNAc)1 (S)1. G13073 + H2O <=> G01391 + N-Acetyl-D-glucosamine 6-sulfate (R07810, EC 3.2.1.52). Catalysed by hexosaminidase: 110701035, 110705660, 110736365.

Fatty acid biosynthesis, initiation (module M00082, partly present):
Step 1: Acetyl-CoA <=> Malonyl-CoA. ATP + Acetyl-CoA + HCO3- <=> ADP + Orthophosphate + Malonyl-CoA (R00742, EC 6.4.1.2). Catalysed by acetyl-CoA carboxylase, biotin carboxylase subunit: 110696754; acetyl-CoA carboxylase carboxyl transferase subunit alpha: 110684911, 110722432; acetyl-CoA carboxylase carboxyl transferase subunit beta: accD (32958952); acetyl-CoA carboxylase biotin carboxyl carrier protein: 110706559, 110734348.
Step 2: Malonyl-CoA <=> Malonyl-[acyl-carrier protein]. Reaction R01626.
Step 3: From the substrate of step 1: Acetyl-CoA <=> Acetyl-[acyl-carrier protein]. Reaction R01624.
Step 4: Acetyl-[acyl-carrier protein] + Malonyl-[acyl-carrier protein] <=> Acetoacetyl-[acp]. Reaction R04355 (110691882, 110701938, 110721806), as in step 1 of module M00083.
- Alternative to steps 3-4: Acetyl-CoA + Malonyl-[acyl-carrier protein] <=> Acetoacetyl-[acp]. Acetyl-CoA + Malonyl-[acyl-carrier protein] <=> Acetoacetyl-[acp] + CoA + CO2 (R10707, EC 2.3.1.180). Catalysed by 3-oxoacyl-[acyl-carrier-protein] synthase III: 110704616.

Betaine degradation, bacteria, betaine => pyruvate (module M00975, partly present):
Step 1: Betaine <=> N,N-Dimethylglycine. Reaction R13016.
Step 2: N,N-Dimethylglycine <=> Sarcosine. Reaction R01564 or R01565 or R13028.
Step 3: Sarcosine <=> Glycine. Sarcosine + H2O + Oxygen <=> Glycine + Formaldehyde + Hydrogen peroxide (R00610, EC 1.5.3.1). Catalysed by sarcosine oxidase / L-pipecolate oxidase: 110720833, 110726910.
Step 4: Glycine <=> L-Serine. Reaction R00945 (110694498, 110705473, 110706418, 110709837, 110711741, 110712734, 110713544, 110714912, 110715370, 110724681), as in step 6 of module M00532.
Step 5: L-Serine <=> Pyruvate. L-Serine <=> Pyruvate + Ammonia (R00220, EC 4.3.1.19). Catalysed by threonine dehydratase: 110709274.

Melatonin biosynthesis, plants, tryptophan => serotonin => melatonin (module M00936, partly present):
Step 1: L-Tryptophan <=> Tryptamine. L-Tryptophan <=> Tryptamine + CO2 (R00685, EC 4.1.1.105, 4.1.1.28). Catalysed by aromatic-L-amino-acid/L-tryptophan decarboxylase: 110689692.
Step 2: Tryptamine <=> Serotonin. Reaction R12659.
Step 3: Serotonin <=> N-Acetylserotonin. Acetyl-CoA + Serotonin <=> CoA + N-Acetylserotonin (R02911, EC 2.3.1.87). Catalysed by aralkylamine N-acetyltransferase: 110690742.
Step 4: N-Acetylserotonin <=> Melatonin. S-Adenosyl-L-methionine + N-Acetylserotonin <=> S-Adenosyl-L-homocysteine + Melatonin (R03130, EC 2.1.1.4). Catalysed by caffeic acid 3-O-methyltransferase / acetylserotonin O-methyltransferase / flavone 3'-O-methyltransferase: 110685492, 110690251, 110692919, 110692921, 110693058, 110697403, 110697782, 110713433, 110713990, 110713992, 110724195, 110727557, 110727590, 110727597, 110729489, 110729654, 110731660, 110731662.

Lutein biosynthesis, plants, lycopene => lutein (module M01040, partly present):
Step 1: Lycopene <=> delta-Carotene (R06963, EC 5.5.1.18). Catalysed by lycopene epsilon-cyclase: 110683040.
Step 2: delta-Carotene <=> alpha-Carotene (R06962, EC 5.5.1.19). Catalysed by lycopene beta-cyclase: 110710527, 110712816.
Step 3: alpha-Carotene <=> Zeinoxanthin. alpha-Carotene + 2 Reduced ferredoxin + H+ + Oxygen <=> Zeinoxanthin + 2 Oxidized ferredoxin + H2O (R07530, EC 1.14.-.-). Catalysed by beta-ring hydroxylase: 110736478.
Step 4: Zeinoxanthin <=> Lutein. Reaction R07531.

Sulfoquinovosyldiacylglycerol (SQDG) biosynthesis, glucose-1P => SQDG (module M01048, partly present):
Step 1: D-Glucose 1-phosphate <=> UDP-glucose. Reaction R00289 (110681806, 110708270, 110725744), as in step 1 of module M00854.
Step 2: UDP-glucose <=> UDP-6-sulfoquinovose. UDP-glucose + Sulfite <=> UDP-6-sulfoquinovose + H2O (R05775, EC 3.13.1.1). Catalysed by UDP-sulfoquinovose synthase: 110696977, 110728373.
Step 3: UDP-6-sulfoquinovose + 1,2-Diacyl-sn-glycerol <=> Sulfoquinovosyldiacylglycerol. UDP-6-sulfoquinovose + 1,2-Diacyl-sn-glycerol <=> Sulfoquinovosyldiacylglycerol + UDP (R06867). Catalysed by sulfoquinovosyltransferase: 110710130.

GPI-anchor remodeling (module M00983, partly present):
Step 1: C22970 <=> C22971. C22970 + H2O <=> C22971 + Hexadecanoic acid (R13398, EC 3.-.-.-). Catalysed by GPI inositol-deacylase: 110733661.
Step 2: C22971 <=> C22963. C22971 + H2O <=> C22963 + Ethanolamine phosphate (R13399, EC 3.1.-.-). Catalysed by ethanolamine phosphate phosphodiesterase: 110687999.
Step 3: C22963 <=> C22964. C22963 + H2O <=> C22964 + Unsaturated fatty acid (R13394, EC 3.1.1.-). Catalysed by post-GPI attachment to proteins factor 3: 110706561.
Step 4: C22964 <=> C22965. Reaction R13396.

Glycogen degradation, glycogen => glucose-6P (module M00855, partly present):
Step 1: Starch <=> D-Glucose 1-phosphate. Starch + Orthophosphate <=> Amylose + D-Glucose 1-phosphate (R02111, EC 2.4.1.1). Catalysed by glycogen phosphorylase: 110683405, 110686141, 110688321, 110717307, 110722127, 110735084; 4-alpha-glucanotransferase: 110703195, 110711798, 110714985, 110724057.
Step 2: D-Glucose 1-phosphate <=> D-Glucose 6-phosphate (R08639, EC 5.4.2.2). Catalysed by phosphoglucomutase: 110694404, 110697142, 110699943, 110729741.

Further reactions:
- Zymosterol <=> Fecosterol. S-Adenosyl-L-methionine + Zymosterol <=> S-Adenosyl-L-homocysteine + Fecosterol (R04427, EC 2.1.1.41). Catalysed by sterol 24-C-methyltransferase: 110702765, 110705694.
- Succinate semialdehyde <=> 4-Hydroxybutanoic acid. 4-Hydroxybutanoic acid + NADP+ <=> Succinate semialdehyde + H+ + NADPH (R09281, EC 1.1.1.-). Catalysed by glyoxylate/succinic semialdehyde reductase: 110684333, 110719870, 110727491.
- Dolichyl phosphate <=> N-Acetyl-D-glucosaminyldiphosphodolichol. UDP-N-acetyl-alpha-D-glucosamine + Dolichyl phosphate <=> UMP + N-Acetyl-D-glucosaminyldiphosphodolichol (R05969, EC 2.7.8.15). Catalysed by UDP-N-acetylglucosamine--dolichyl-phosphate N-acetylglucosaminephosphotransferase: 110691577, 110714346.
- N,N'-Chitobiosyldiphosphodolichol <=> (GlcNAc)2 (Man)1 (PP-Dol)1. GDP-D-mannose + N,N'-Chitobiosyldiphosphodolichol <=> GDP + G00003 (R05972, EC 2.4.1.142). Catalysed by beta-1,4-mannosyltransferase: 110691945.
- (GlcNAc)2 (Man)1 (PP-Dol)1 <=> (GlcNAc)2 (Man)2 (PP-Dol)1. GDP-D-mannose + G00003 <=> GDP + G00004 (R05973, EC 2.4.1.132). Catalysed by alpha-1,3/alpha-1,6-mannosyltransferase: 110737800.
- (GlcNAc)2 (Man)2 (PP-Dol)1 <=> (GlcNAc)2 (Man)3 (PP-Dol)1. GDP-D-mannose + G00004 <=> GDP + G00005 (R06238, EC 2.4.1.257). Catalysed by alpha-1,3/alpha-1,6-mannosyltransferase: 110737800.
- (GlcNAc)2 (Man)7 (PP-Dol)1 <=> (GlcNAc)2 (Man)8 (PP-Dol)1. Dolichyl phosphate D-mannose + G10596 <=> Dolichyl phosphate + G10597 (R06260, EC 2.4.1.260). Catalysed by alpha-1,6-mannosyltransferase: 110721548.
- Dolichyl beta-D-glucosyl phosphate + (GlcNAc)2 (Man)9 (PP-Dol)1 <=> (Glc)1 (GlcNAc)2 (Man)9 (PP-Dol)1. Dolichyl D-glucosyl phosphate + G00007 <=> Dolichyl phosphate + G10598 (R06262, EC 2.4.1.267). Catalysed by alpha-1,3-glucosyltransferase: 110720416, 110728193.
- (Glc)2 (GlcNAc)2 (Man)9 (PP-Dol)1 <=> (Glc)3 (GlcNAc)2 (Man)9 (PP-Dol)1. Dolichyl D-glucosyl phosphate + G10599 <=> Dolichyl phosphate + G00008 (R06264, EC 2.4.1.256). Catalysed by alpha-1,2-glucosyltransferase: 110710652.
- Citrate <=> Acetyl-CoA. ATP + Citrate + CoA <=> ADP + Orthophosphate + Acetyl-CoA + Oxaloacetate (R00352, EC 2.3.3.8). Catalysed by ATP citrate (pro-S)-lyase: 110694192, 110697282, 110709049, 110717432, 110722057, 110738229.
- 2-Oxoglutarate <=> L-Glutamate. L-Glutamate + NADP+ + H2O <=> 2-Oxoglutarate + Ammonia + NADPH + H+ (R00248, EC 1.4.1.3, 1.4.1.4). Catalysed by glutamate dehydrogenase (NAD(P)+): 110704768, 110707529; glutamate dehydrogenase (NADP+): 110699581, 110738146.
- Geranylgeranyl diphosphate <=> ent-Copalyl diphosphate (R02068, EC 5.5.1.13). Catalysed by ent-copalyl diphosphate synthase: 110703048, 110704325.
- ent-Copalyl diphosphate <=> ent-Kaurene. ent-Copalyl diphosphate <=> ent-Kaurene + Diphosphate (R05092, EC 4.2.3.19). Catalysed by ent-kaurene synthase: 110682252, 110718729.
- Uroporphyrinogen III <=> Precorrin 2. 2 S-Adenosyl-L-methionine + Uroporphyrinogen III <=> 2 S-Adenosyl-L-homocysteine + Precorrin 2 (R03194, EC 2.1.1.107). Catalysed by uroporphyrin-III C-methyltransferase: 110688754.
- Geranylgeranyl diphosphate <=> Prephytoene diphosphate. 2 Geranylgeranyl diphosphate <=> Diphosphate + Prephytoene diphosphate (R02065, EC 2.5.1.32). Catalysed by 15-cis-phytoene synthase: 110695912, 110737167.
- Prephytoene diphosphate <=> 15-cis-Phytoene. Prephytoene diphosphate <=> Diphosphate + 15-cis-Phytoene (R04218, EC 2.5.1.32). Catalysed by 15-cis-phytoene synthase: 110695912, 110737167.
